De Novo Triacylglycerol Biosynthesis TG(a-21:0/17:0/i-13:0) (SMP0110479, PW111522)

Organism: Bos taurus
Category: Metabolic
Propagated by homology from PW038961

Reactions and transport
1. NADH + Dihydroxyacetone phosphate + Hydrogen Ion => NAD + Glycerol 3-phosphate; catalysed by Glycerol-3-phosphate dehydrogenase [NAD(+)], cytoplasmic (GPD1)
2. Anteisoheneicosanoyl-CoA + Glycerol 3-phosphate => Coenzyme A + LPA(a-21:0/0:0); catalysed by Dihydroxyacetone phosphate acyltransferase (GNPAT)
3. Transport: LPA(a-21:0/0:0) [Mitochondrial Outer Membrane] => LPA(a-21:0/0:0) [Endoplasmic Reticulum Membrane]
4. Heptadecanoyl-CoA + LPA(a-21:0/0:0) => Coenzyme A + PA(a-21:0/17:0); catalysed by 1-acyl-sn-glycerol-3-phosphate acyltransferase alpha (AGPAT1)
5. Water + PA(a-21:0/17:0) => DG(a-21:0/17:0/0:0) + Phosphate; catalysed by Lipin 1 (LPIN1)
6. DG(a-21:0/17:0/0:0) + Isotridecanoyl-CoA => Coenzyme A + TG(a-21:0/17:0/i-13:0); catalysed by Diacylglycerol O-acyltransferase 1 (DGAT1)

Linked pathways
Glycolysis via Dihydroxyacetone phosphate

Proteins
Glycerol-3-phosphate dehydrogenase [NAD(+)], cytoplasmic (GPD1, Q5EA88); Dihydroxyacetone phosphate acyltransferase (GNPAT, A4IF87); Lipin 1 (LPIN1, E1BPE8); Diacylglycerol O-acyltransferase 1 (DGAT1, Q8MK44); 1-acyl-sn-glycerol-3-phosphate acyltransferase alpha (AGPAT1, Q95JH2)

Metabolites
Anteisoheneicosanoyl-CoA; Coenzyme A; DG(a-21:0/17:0/0:0); Dihydroxyacetone phosphate; Glycerol 3-phosphate; Heptadecanoyl-CoA; Hydrogen Ion; Isotridecanoyl-CoA; LPA(a-21:0/0:0); NAD; NADH; PA(a-21:0/17:0); Phosphate; TG(a-21:0/17:0/i-13:0); Water

Summary
A triglyceride (TG, triacylglycerol, TAG, or triacylglyceride) is an ester derived from glycerol and three fatty acids. Triglycerides are the main constituents of body fat in humans and other animals, as well as vegetable fat. They are also present in the blood to enable the bidirectional transference of adipose fat and blood glucose from the liver, and are a major component of human skin oils (Wikipedia). De novo biosynthesis of triglycerides is also known as the phosphatidic acid pathway, and it is mainly associated with the liver and adipose tissue. All membrane-localized enzymes are coloured dark green in the image. First, dihydroxyacetone phosphate (or glycerone phosphate) from glycolysis is used by the cytosolic enzyme glycerol-3-phosphate dehydrogenase [NAD(+)] to synthesize sn-glycerol 3-phosphate. Second, the mitochondrial outer membrane enzyme glycerol-3-phosphate acyltransferase esterifies an acyl-group to the sn-1 position of sn-glycerol 3-phosphate to form 1-acyl-sn-glycerol 3-phosphate (lysophosphatidic acid or LPA). The next three steps are localized to the endoplasmic reticulum membrane. The enzyme 1-acyl-sn-glycerol-3-phosphate acyltransferase converts LPA into phosphatidic acid (1,2-diacyl-sn-glycerol 3-phosphate) by esterifying an acyl-group to the sn-2 position of the glycerol backbone. Next, magnesium-dependent phosphatidate phosphatase catalyzes the conversion of phosphatidic acid into diacylglycerol. Last, the enzyme diacylglycerol O-acyltransferase synthesizes triacylglycerol from diacylglycerol and a fatty acyl-CoA.

References
PMID 8944226